AGORA2 Escherichia coli 99 0670: Drug metabolism (part 2 of 2)
Organism: Escherichia coli 99 0670
184 reactions and 5 genes.

95. M1 Glucuronide beta-glucuronidase
   M1 Glucuronide + Water => D-glucuronate + Gemfibrozil M1 (4-Ring Hydroxylated Metabolite) + proton  (cytosol)
   Genes: 1005423.3.2420_56.peg or 1005423.3.2421_56.peg

96. glucuronide-thiomethyl-acetaminophen conjugate beta-glucuronidase
   glucuronide-thiomethyl-acetaminophen conjugate + Water => D-glucuronate + thiomethyl-conjugate-acetaminophen  (cytosol)
   Genes: 1005423.3.2420_56.peg or 1005423.3.2421_56.peg

97. H+/K+ Gastric/Non-Gastric P-ATPase And ABC ATPase, periplasmatic, EC 3.6.3.10, 3.6.3.12
   ATP [cytosol] + Water [cytosol] + potassium [periplasm] => ADP [cytosol] + proton [periplasm] + potassium [cytosol] + hydrogenphosphate [cytosol]

98. Hesperetin 3 7-Diglucuronide beta-glucuronidase
   Water + Hesperetin 3,7-Diglucuronide => D-glucuronate + Hesperetin 7-O-Glucuronide (Aglycone Of Hesperidin)  (cytosol)
   Genes: 1005423.3.2420_56.peg or 1005423.3.2421_56.peg

99. Hesperetin 7-O-Glucuronide (Aglycone Of Hesperidin) beta-glucuronidase
   Water + Hesperetin 7-O-Glucuronide (Aglycone Of Hesperidin) => D-glucuronate + Hesperetin  (cytosol)
   Genes: 1005423.3.2420_56.peg or 1005423.3.2421_56.peg

100. Hesperetin 3 7-Diglucuronide beta-glucuronidase
   Water + Hesperetin 3,7-Diglucuronide => D-glucuronate + Hesperetin 3-O-Glucuronide (Aglycone Of Hesperidin)  (cytosol)
   Genes: 1005423.3.2420_56.peg or 1005423.3.2421_56.peg

101. Hesperetin 3-O-Glucuronide (Aglycone Of Hesperidin) beta-glucuronidase
   Water + Hesperetin 3-O-Glucuronide (Aglycone Of Hesperidin) => D-glucuronate + Hesperetin  (cytosol)
   Genes: 1005423.3.2420_56.peg or 1005423.3.2421_56.peg

102. Hesperetin 3-O-Glucuronide 7-Sulfate beta-glucuronidase
   Water + Hesperetin 3-O-Glucuronide 7-Sulfate => D-glucuronate + proton + Hesperetin 7-O-Sulfate  (cytosol)
   Genes: 1005423.3.2420_56.peg or 1005423.3.2421_56.peg

103. Hesperetin 7-O-Glucuronide 3-Sulfate beta-glucuronidase
   Water + Hesperetin 7-O-Glucuronide 3-Sulfate => D-glucuronate + proton + Hesperetin 3-O-Sulfate  (cytosol)
   Genes: 1005423.3.2420_56.peg or 1005423.3.2421_56.peg

104. ibuprofen acyl glucuronide beta-glucuronidase
   Water + ibuprofen acyl glucuronide => D-glucuronate + proton + ibuprofen-S  (cytosol)
   Genes: 1005423.3.2420_56.peg or 1005423.3.2421_56.peg

105. Indomethacin Glucuronide beta-glucuronidase
   Water + Indomethacin Glucuronide => D-glucuronate + proton + Indomethacin  (cytosol)
   Genes: 1005423.3.2420_56.peg or 1005423.3.2421_56.peg

106. Indanyl Glucuronide M1 beta-glucuronidase
   Water + Indanyl Glucuronide M1 => D-glucuronate + proton + Indinavir  (cytosol)
   Genes: 1005423.3.2420_56.peg or 1005423.3.2421_56.peg

107. 5-aminosalicylic acid acetylation
   Acetyl-CoA + Isoniazid <=> N-Acetylisoniazid + Coenzyme A  (cytosol)
   Genes: 1005423.3.81_48.peg or 1005423.3.82_48.peg

108. Isosorbide 5-Mononitrate 2-Beta-D-Glucuronide beta-glucuronidase
   Water + Isosorbide 5-Mononitrate 2-Beta-D-Glucuronide => D-glucuronate + Isosorbide 5-Mononitrate  (cytosol)
   Genes: 1005423.3.2420_56.peg or 1005423.3.2421_56.peg

109. Ketoprofen Glucuronide beta-glucuronidase
   Water + Ketoprofen Glucuronide => D-glucuronate + proton + Ketoprofen (2-(3-Benzoylphenyl)Propionic Acid)  (cytosol)
   Genes: 1005423.3.2420_56.peg or 1005423.3.2421_56.peg

110. Losartan-N1-glucuronide beta-glucuronidase
   Water + Losartan-N1-glucuronide => D-glucuronate + proton + Losartan  (cytosol)
   Genes: 1005423.3.2420_56.peg or 1005423.3.2421_56.peg

111. Losartan-M4 (glucuronide derivative) beta-glucuronidase
   Water + Losartan-M4 (glucuronide derivative) => D-glucuronate + proton + Losartan-E3174/ losartan-M6  (cytosol)
   Genes: 1005423.3.2420_56.peg or 1005423.3.2421_56.peg

112. Losartan-N2-glucuronide / Losartan-M7 beta-glucuronidase
   Water + Losartan-N2-glucuronide / Losartan-M7 => D-glucuronate + proton + Losartan  (cytosol)
   Genes: 1005423.3.2420_56.peg or 1005423.3.2421_56.peg

113. Midazolam-glucuronide beta-glucuronidase
   Water + Midazolam-Glucuronide => D-glucuronate + proton + Midazolam  (cytosol)
   Genes: 1005423.3.2420_56.peg or 1005423.3.2421_56.peg

114. Midazolam Glucuronide beta-glucuronidase
   Water + Midazolam Glucuronide => D-glucuronate + Midazolam  (cytosol)
   Genes: 1005423.3.2420_56.peg or 1005423.3.2421_56.peg

115. Misonidazole Glucuronide beta-glucuronidase
   Water + Misonidazole Glucuronide => D-glucuronate + Misonidazole  (cytosol)
   Genes: 1005423.3.2420_56.peg or 1005423.3.2421_56.peg

116. Morphine 3-Glucuronide beta-glucuronidase
   Water + Morphine 3-Glucuronide => D-glucuronate + proton + Morphine  (cytosol)
   Genes: 1005423.3.2420_56.peg or 1005423.3.2421_56.peg

117. Morphine 6-Glucuronide beta-glucuronidase
   Water + Morphine 6-Glucuronide => D-glucuronate + proton + Morphine  (cytosol)
   Genes: 1005423.3.2420_56.peg or 1005423.3.2421_56.peg

118. Metronidazole Beta-D-Glucuronide beta-glucuronidase
   Water + Metronidazole Beta-D-Glucuronide => D-glucuronate + Metronidazole  (cytosol)
   Genes: 1005423.3.2420_56.peg or 1005423.3.2421_56.peg

119. Nisoldipine (M5) Glucuronide beta-glucuronidase
   Water + Nisoldipine (M5) Glucuronide => D-glucuronate + proton + Nisoldipine (M5)  (cytosol)
   Genes: 1005423.3.2420_56.peg or 1005423.3.2421_56.peg

120. Norverapamil Glucuronide beta-glucuronidase
   Water + proton + Norverapamil Glucuronide => D-glucuronate + Norverapamil  (cytosol)
   Genes: 1005423.3.2420_56.peg or 1005423.3.2421_56.peg

121. beta-glucuronidase reaction product export Norverapamil, periplasmatic
   Norverapamil [cytosol] => Norverapamil [periplasm]

122. Nitrazepam Microbiota nitroreduction, periplasmatic
   3 proton [periplasm] + 3 Nicotinamide adenine dinucleotide phosphate - reduced [cytosol] + Nitrazepam, Benzalin, Neozepam [periplasm] <=> 7-Amino Nitrozepam [periplasm] + 2 Water [periplasm] + 3 Nicotinamide adenine dinucleotide phosphate [cytosol]

123. N-Hydroxylated Phenacetin Glucuronide beta-glucuronidase
   N-Hydroxylated Phenacetin Glucuronide + Water => N-Hydroxylated Phenacetin + D-glucuronate  (cytosol)
   Genes: 1005423.3.2420_56.peg or 1005423.3.2421_56.peg

124. O-Desmethylepigalantamine Glucuronide beta-glucuronidase
   Water + O-Desmethylepigalantamine Glucuronide => D-glucuronate + O-Desmethylepigalantamine  (cytosol)
   Genes: 1005423.3.2420_56.peg or 1005423.3.2421_56.peg

125. O-Desmethylgalantamine Glucuronide beta-glucuronidase
   Water + O-Desmethylgalantamine Glucuronide => D-glucuronate + O-Desmethylgalantamine  (cytosol)
   Genes: 1005423.3.2420_56.peg or 1005423.3.2421_56.peg

126. Etravarine Monohydroxylated Glucuronide (M7) beta-glucuronidase
   Water + Etravarine Monohydroxylated Glucuronide (M7) => D-glucuronate + proton + Etravarine Monohydroxylated (M1, M2, M3)  (cytosol)
   Genes: 1005423.3.2420_56.peg or 1005423.3.2421_56.peg

127. Phenobarbital O-Glucuronide beta-glucuronidase
   Water + Phenobarbital O-Glucuronide => D-glucuronate + P-Hydroxyphenobarbital  (cytosol)
   Genes: 1005423.3.2420_56.peg or 1005423.3.2421_56.peg

128. 3-(3-Hydroxyphenyl)Propionate Glucuronide beta-glucuronidase
   Water + 3-(3-Hydroxyphenyl)Propionate Glucuronide => D-glucuronate + p-hydroxyphenylpropionic acid  (cytosol)
   Genes: 1005423.3.2420_56.peg or 1005423.3.2421_56.peg

129. Phenacetin Glucuronide beta-glucuronidase
   Water + Phenacetin Glucuronide => N-Hydroxylated Phenacetin + D-glucuronate  (cytosol)
   Genes: 1005423.3.2420_56.peg or 1005423.3.2421_56.peg

130. Probenecid Acyl Beta-D-Glucuronide beta-glucuronidase
   Water + Probenecid Acyl Beta-D-Glucuronide => D-glucuronate + proton + Probenecid  (cytosol)
   Genes: 1005423.3.2420_56.peg or 1005423.3.2421_56.peg

131. Prontosil Glucuronide beta-glucuronidase
   Water + Prontosil Glucuronide => D-glucuronate + Prontosil  (cytosol)
   Genes: 1005423.3.2420_56.peg or 1005423.3.2421_56.peg

132. Propranolol Glucuronide beta-glucuronidase
   Water + Propranolol Glucuronide => D-glucuronate + Propranolol  (cytosol)
   Genes: 1005423.3.2420_56.peg or 1005423.3.2421_56.peg

133. Paroxetine Mii Glucuronide beta-glucuronidase
   Water + Paroxetine Mii Glucuronide => D-glucuronate + proton + Paroxetine Mii  (cytosol)
   Genes: 1005423.3.2420_56.peg or 1005423.3.2421_56.peg

134. Paroxetine Mi Glucuronide beta-glucuronidase
   Water + Paroxetine Mi Glucuronide => D-glucuronate + proton + Paroxetine Mi  (cytosol)
   Genes: 1005423.3.2420_56.peg or 1005423.3.2421_56.peg

135. pitavastatin-glucuronide beta-glucuronidase
   2 Water + pitavastatin-glucuronide => 2 D-glucuronate + 2 proton + pitavastatin  (cytosol)
   Genes: 1005423.3.2420_56.peg or 1005423.3.2421_56.peg

136. pravastatin glucuronide beta-glucuronidase
   Water + pravastatin glucuronide => D-glucuronate + pravastatin  (cytosol)
   Genes: 1005423.3.2420_56.peg or 1005423.3.2421_56.peg

137. Lactam N-Glucuronide Of R406 beta-glucuronidase
   Water + Lactam N-Glucuronide Of R406 => D-glucuronate + proton + R406  (cytosol)
   Genes: 1005423.3.2420_56.peg or 1005423.3.2421_56.peg

138. Glucuronide R529 beta-glucuronidase
   Water + Glucuronide R529 => D-glucuronate + proton + R529  (cytosol)
   Genes: 1005423.3.2420_56.peg or 1005423.3.2421_56.peg

139. Regorafenib-glucuronide beta-glucuronidase
   Water + regorafenib-N-ß-glucuronide => D-glucuronate + proton + Regorafenib  (cytosol)
   Genes: 1005423.3.2420_56.peg or 1005423.3.2421_56.peg

140. Repaglinide Acyl-Beta-D-Glucuronide beta-glucuronidase
   Water + Repaglinide Acyl-Beta-D-Glucuronide => D-glucuronate + proton + Repaglinide  (cytosol)
   Genes: 1005423.3.2420_56.peg or 1005423.3.2421_56.peg

141. SKF 104557 Carbamyl Glucuronide beta-glucuronidase
   Water + SKF 104557 Carbamyl Glucuronide => Carbon dioxide + D-glucuronate + proton + SKF 104557 (N-Despropyl Ropinirole)  (cytosol)
   Genes: 1005423.3.2420_56.peg or 1005423.3.2421_56.peg

142. SKF 96990 Glucuronide beta-glucuronidase
   Water + SKF 96990 Glucuronide => D-glucuronate + SKF 96990  (cytosol)
   Genes: 1005423.3.2420_56.peg or 1005423.3.2421_56.peg

143. SKF 89124 Glucuronide beta-glucuronidase
   Water + SKF 89124 Glucuronide => D-glucuronate + Hydroxy Ropinirole  (cytosol)
   Genes: 1005423.3.2420_56.peg or 1005423.3.2421_56.peg

144. rosuvastatin-glucuronide beta-glucuronidase
   2 Water + rosuvastatin-glucuronide => 2 D-glucuronate + 2 proton + rosuvastatin  (cytosol)
   Genes: 1005423.3.2420_56.peg or 1005423.3.2421_56.peg

145. R-6-Hydroxywarfarin Glucuronate beta-glucuronidase
   R-6-Hydroxywarfarin Glucuronate + Water => R-6-Hydroxywarfarin + D-glucuronate + 2 proton  (cytosol)
   Genes: 1005423.3.2420_56.peg or 1005423.3.2421_56.peg

146. R-7-Hydroxy Warfarin Glucuronate beta-glucuronidase
   R-7-Hydroxy Warfarin Glucuronate + Water => R-7-Hydroxywarfarin + D-glucuronate + 2 proton  (cytosol)
   Genes: 1005423.3.2420_56.peg or 1005423.3.2421_56.peg

147. R-8-Hydroxywarfarin Glucuronate beta-glucuronidase
   R-8-Hydroxywarfarin Glucuronate + Water => R-8-Hydroxywarfarin + D-glucuronate + 2 proton  (cytosol)
   Genes: 1005423.3.2420_56.peg or 1005423.3.2421_56.peg

148. SCH 488128 beta-glucuronidase
   Water + SCH 488128 => Ezetimibe + D-glucuronate  (cytosol)
   Genes: 1005423.3.2420_56.peg or 1005423.3.2421_56.peg

149. SCH 57871 Glucuronide beta-glucuronidase
   Water + SCH 57871 Glucuronide => D-glucuronate + SCH 57871  (cytosol)
   Genes: 1005423.3.2420_56.peg or 1005423.3.2421_56.peg

150. Selenate reductase (2-demethylmenaquinone), periplasmatic
   2-Demethylmenaquinol 8 [cytosol] + selenate [periplasm] => 2-Demethylmenaquinone 8 [cytosol] + Water [periplasm] + selenite [periplasm]

151. Selenate reductase (Menaquinol), periplasmatic
   Menaquinol 8 [cytosol] + selenate [periplasm] => Water [periplasm] + Menaquinone 8 [cytosol] + selenite [periplasm]

152. Nw 1689 Acyl Glucuronide beta-glucuronidase
   Water + Nw 1689 Acyl Glucuronide => D-glucuronate + proton + Nw 1689 (N-Dealkylated Safinamide)  (cytosol)
   Genes: 1005423.3.2420_56.peg or 1005423.3.2421_56.peg

153. Sulfathiazole Glucuronide beta-glucuronidase
   Water + Sulfathiazole Glucuronide => D-glucuronate + Sulfathiazole  (cytosol)
   Genes: 1005423.3.2420_56.peg or 1005423.3.2421_56.peg

154. simvastatin-acyl-glucuronide beta-glucuronidase
   Water + simvastatin-acyl-glucuronide => D-glucuronate + proton + simvastatin dihydroxy acid form  (cytosol)
   Genes: 1005423.3.2420_56.peg or 1005423.3.2421_56.peg

155. 2-Sulfamoylacetylphenol Glucuronide beta-glucuronidase
   Water + 2-Sulfamoylacetylphenol Glucuronide => D-glucuronate + proton + 2-Sulfamoylacetylphenol  (cytosol)
   Genes: 1005423.3.2420_56.peg or 1005423.3.2421_56.peg

156. SN38 glucuronide beta-glucuronidase
   Water + SN38 glucuronide => D-glucuronate + proton + SN-38  (cytosol)
   Genes: 1005423.3.2420_56.peg or 1005423.3.2421_56.peg

157. Sulfinpyrazone Glucuronide beta-glucuronidase
   Water + Sulfinpyrazone Glucuronide => D-glucuronate + Sulfinpyrazone  (cytosol)
   Genes: 1005423.3.2420_56.peg or 1005423.3.2421_56.peg

158. Sulfinpyrazone Sulfone Glucuronide beta-glucuronidase
   Water + Sulfinpyrazone Sulfone Glucuronide => D-glucuronate + Sulfinpyrazone Sulfone  (cytosol)
   Genes: 1005423.3.2420_56.peg or 1005423.3.2421_56.peg

159. Sitagliptin M3 (Ether Glucuronide Conjugate Of A Hydroxylated Derivative) beta-glucuronidase
   Water + Sitagliptin M3 (Ether Glucuronide Conjugate Of A Hydroxylated Derivative) => D-glucuronate + Sitagliptin  (cytosol)
   Genes: 1005423.3.2420_56.peg or 1005423.3.2421_56.peg

160. Sitagliptin M4 (N-Carbomyl Glucuronide Conjugate) beta-glucuronidase
   Water + proton + Sitagliptin M4 (N-Carbomyl Glucuronide Conjugate) => Carbon dioxide + D-glucuronate + Sitagliptin  (cytosol)
   Genes: 1005423.3.2420_56.peg or 1005423.3.2421_56.peg

161. S-4-Hydroxywarfarin Glucuronate beta-glucuronidase
   S-4-Hydroxywarfarin Glucuronate + Water => S-4-Hydroxywarfarin + D-glucuronate + 2 proton  (cytosol)
   Genes: 1005423.3.2420_56.peg or 1005423.3.2421_56.peg

162. S-6-Hydroxywarfarin Glucuronate beta-glucuronidase
   S-6-Hydroxywarfarin Glucuronate + Water => S-6-Hydroxywarfarin + D-glucuronate + 2 proton  (cytosol)
   Genes: 1005423.3.2420_56.peg or 1005423.3.2421_56.peg

163. N-(2-Methyl-3-Chlorophenyl)-Anthranilic Acid beta-glucuronidase
   Water + N-(2-Methyl-3-Chlorophenyl)-Anthranilic Acid => D-glucuronate + proton + Tolfenamic Acid  (cytosol)
   Genes: 1005423.3.2420_56.peg or 1005423.3.2421_56.peg

164. Troglitazone Glucuronide beta-glucuronidase
   Water + Troglitazone Glucuronide => D-glucuronate + Troglitazone  (cytosol)
   Genes: 1005423.3.2420_56.peg or 1005423.3.2421_56.peg

165. NAD(P) transhydrogenase, periplasmatic, EC 1.6.1.1
   2 proton [periplasm] + Nicotinamide adenine dinucleotide - reduced [cytosol] + Nicotinamide adenine dinucleotide phosphate [cytosol] => 2 proton [cytosol] + Nicotinamide adenine dinucleotide [cytosol] + Nicotinamide adenine dinucleotide phosphate - reduced [cytosol]

166. N-(2-Hydroxymethyl-3-Chlorophenyl)-Anthranilic Acid beta-glucuronidase
   Water + N-(2-Hydroxymethyl-3-Chlorophenyl)-Anthranilic Acid => D-glucuronate + proton + Tolfenamic Acid 2  (cytosol)
   Genes: 1005423.3.2420_56.peg or 1005423.3.2421_56.peg

167. N-(2-Hydroxymethyl-3-Chloro-4-Hydroxyphenyl)-Anthranilic Acid beta-glucuronidase
   Water + N-(2-Hydroxymethyl-3-Chloro-4-Hydroxyphenyl)-Anthranilic Acid => D-glucuronate + proton + Tolfenamic Acid 2A  (cytosol)
   Genes: 1005423.3.2420_56.peg or 1005423.3.2421_56.peg

168. N-(2-Formyl-3-Chlorophenyl) Anthranilic Acid beta-glucuronidase
   Water + N-(2-Formyl-3-Chlorophenyl) Anthranilic Acid => D-glucuronate + proton + Tolfenamic Acid 3  (cytosol)
   Genes: 1005423.3.2420_56.peg or 1005423.3.2421_56.peg

169. Tolfenamic Acid M4A beta-glucuronidase
   Water + Tolfenamic Acid M4A => D-glucuronate + proton + Tolfenamic Acid 1A  (cytosol)
   Genes: 1005423.3.2420_56.peg or 1005423.3.2421_56.peg

170. N-(2-Methyl-3- Chloro-4-Hydroxyphenyl)-Anthranilic Acid beta-glucuronidase
   Water + N-(2-Methyl-3- Chloro-4-Hydroxyphenyl)-Anthranilic Acid => D-glucuronate + proton + Tolfenamic Acid 1A  (cytosol)
   Genes: 1005423.3.2420_56.peg or 1005423.3.2421_56.peg

171. Tolfenamic Acid M5A beta-glucuronidase
   Water + Tolfenamic Acid M5A => D-glucuronate + Tolfenamic Acid 1B  (cytosol)
   Genes: 1005423.3.2420_56.peg or 1005423.3.2421_56.peg

172. Tolfenamic Acid M5B beta-glucuronidase
   Water + Tolfenamic Acid M5B => D-glucuronate + N-(2-Methyl-3-Chloro-5-Hydroxyphenyl)-Anthranilic Acid  (cytosol)
   Genes: 1005423.3.2420_56.peg or 1005423.3.2421_56.peg

173. N-(2-Methyl-3-Chloro-5-Hydroxyphenyl)-Anthranilic Acid beta-glucuronidase
   Water + N-(2-Methyl-3-Chloro-5-Hydroxyphenyl)-Anthranilic Acid => D-glucuronate + proton + Tolfenamic Acid 1B  (cytosol)
   Genes: 1005423.3.2420_56.peg or 1005423.3.2421_56.peg

174. N-(2-Carboxy-3-Chlorophenyl)-Anthranilic Acid beta-glucuronidase
   Water + N-(2-Carboxy-3-Chlorophenyl)-Anthranilic Acid => D-glucuronate + proton + Tolfenamic Acid 4  (cytosol)
   Genes: 1005423.3.2420_56.peg or 1005423.3.2421_56.peg

175. N-(2-Methyl-3-Chloro-4-Metoxyphenyl)-Anthranilic Acid beta-glucuronidase
   Water + N-(2-Methyl-3-Chloro-4-Metoxyphenyl)-Anthranilic Acid => D-glucuronate + proton + Tolfenamic Acid 1X  (cytosol)
   Genes: 1005423.3.2420_56.peg or 1005423.3.2421_56.peg

176. Telmisartan Glucuronide beta-glucuronidase
   Water + Telmisartan Glucuronide => D-glucuronate + proton + Telmisartan  (cytosol)
   Genes: 1005423.3.2420_56.peg or 1005423.3.2421_56.peg

177. Tolcapone N-Acetyl Amino Glucuronide beta-glucuronidase
   Water + Tolcapone N-Acetyl Amino Glucuronide => D-glucuronate + Tolcapone N-Acetyl Amino Metabolite  (cytosol)
   Genes: 1005423.3.2420_56.peg or 1005423.3.2421_56.peg

178. Tolcapone Amine Glucuronide beta-glucuronidase
   Water + Tolcapone Amine Glucuronide => D-glucuronate + Tolcapone Amine Derivative  (cytosol)
   Genes: 1005423.3.2420_56.peg or 1005423.3.2421_56.peg

179. Tolcapone 3-Beta-D-Glucuronide beta-glucuronidase
   Water + Tolcapone 3-Beta-D-Glucuronide => D-glucuronate + Tolcapone  (cytosol)
   Genes: 1005423.3.2420_56.peg or 1005423.3.2421_56.peg

180. Tempol 1-O-Glucuronide And 4-O-Glucoside beta-glucuronidase
   Water + Tempol 1-O-Glucuronide And 4-O-Glucoside => D-glucuronate + proton + Tempol 4-O-Glucoside  (cytosol)
   Genes: 1005423.3.2420_56.peg or 1005423.3.2421_56.peg

181. Tempol 4-O-Glucuronide beta-glucuronidase
   Water + Tempol 4-O-Glucuronide => D-glucuronate + proton + Tempol Hydroxylamine  (cytosol)
   Genes: 1005423.3.2420_56.peg or 1005423.3.2421_56.peg

182. thiomethyl-sulphoxide-acetaminophen-glucuronide beta-glucuronidase
   Water + thiomethyl-sulphoxide-acetaminophen-glucuronide => D-glucuronate + thiomethyl-sulphoxide-conjugate-acetaminophen  (cytosol)
   Genes: 1005423.3.2420_56.peg or 1005423.3.2421_56.peg

183. Eltrombopag M3 (Glucuronide Conjugate) beta-glucuronidase
   2 S-Adenosyl-L-homocysteine + Eltrombopag M3 (Glucuronide Conjugate) + 4 proton + 2 Nicotinamide adenine dinucleotide - reduced => 2 S-Adenosyl-L-methionine + D-glucuronate + 2 Nicotinamide adenine dinucleotide + Sb-611855 (Intermediate Of M3)  (cytosol)
   Genes: 1005423.3.2420_56.peg or 1005423.3.2421_56.peg

184. glucuronide-conjugate of 3-methoxy-acetaminophen beta-glucuronidase
   S-Adenosyl-L-methionine + glucuronide-conjugate of 3-methoxy-acetaminophen + Water => 3-methoxy-acetaminophen + S-Adenosyl-L-homocysteine + D-glucuronate + proton  (cytosol)
   Genes: 1005423.3.2420_56.peg or 1005423.3.2421_56.peg